The Consensus Genome-Scale Metabolic Model of Yeast (hongzhonglu/digital_cell_course), a genome-scale metabolic model of Saccharomyces cerevisiae S288C: subsystems with one or two reactions

Biotin metabolism
- H+ + L-alanine + pimeloyl-CoA → 8-amino-7-oxononanoate + carbon dioxide + coenzyme A in the cytoplasm. 8-amino-7-oxononanoate synthase, no gene assigned. PMID 16269718. model.S(601,77) curated (PR #222)

Fatty acid degradation
- 2 acetyl-CoA ⇌ acetoacetyl-CoA + coenzyme A in the cytoplasm. acetyl-CoA C-acetyltransferase (EC 2.3.1.9), encoded by ERG10 [YPL028W].
- 2 acetyl-CoA ⇌ acetoacetyl-CoA + coenzyme A in the mitochondrion. acetyl-CoA C-acetyltransferase (EC 2.3.1.9), encoded by ERG10 [YPL028W].

Carnitine metabolism
- (R)-carnitine + acetyl-CoA → coenzyme A + O-acetylcarnitine in the peroxisome. carnitine O-acetyltransferase (EC 2.3.1.7), encoded by CAT2 [YML042W].
- coenzyme A + O-acetylcarnitine → (R)-carnitine + acetyl-CoA in the mitochondrion. carnitine O-acetyltransferase (EC 2.3.1.7), encoded by CAT2 [YML042W].

Cellular response to anaerobic conditions
- FADH2 + fumarate ⇌ FAD + H+ + succinate in the cytoplasm. soluble fumarate reductase (EC 1.3.1.6), encoded by FRD1 [YEL047C]. PMID 22672422. model.S(601,351) curated (PR #222)
- FMNH2 + fumarate ⇌ FMN + H+ + succinate in the cytoplasm. fumarate reductase (FMN) (EC 1.3.1.6), encoded by FRD1 [YEL047C]. PMID 22672422, 12393208. MetaNetX ID curated (PR #220) | alternative MetaNetX ID MNXR99636 (PR #220) | model.S(601,767) curated (PR #222)

Propanoate metabolism
- dihydroxyacetone phosphate → methylglyoxal + phosphate in the cytoplasm. methylglyoxal synthase, no gene assigned.

Superoxide metabolism
- 2 H+ + 2 superoxide → hydrogen peroxide + oxygen in the mitochondrion. superoxide:superoxide oxidoreductase (EC 1.15.1.1), encoded by SOD2 [YHR008C]. added after new annotation (PR #142) | rxnDirection curated (PR #227)
- 2 H+ + 2 superoxide → hydrogen peroxide + oxygen in the cytoplasm. superoxide:superoxide oxidoreductase (EC 1.15.1.1), encoded by SOD1 [YJR104C]. added after new annotation (PR #142) | rxnDirection curated (PR #227)

Transport [m, v]
- Zn(2+) [mitochondrion] ⇌ Zn(2+) [vacuole]. Zinc transporter YKE4, encoded by ZRC1 [YMR243C] or COT1 [YOR316C]. added after new annotation (PR #142)

Other
- NADP(+) + (S)-benzoin ⇌ H+ + NADPH + benzil in the cytoplasm. Benzil reductase ((S)-benzoin forming) IRC24 (EC 1.1.1.320) (Increased recombination centers protein 24), encoded by IRC24 [YIR036C]. added after new annotation (PR #142)

Lipoic acid metabolism
- ATP + H+ + (R)-Lipoate → diphosphate + Lipoyl-AMP in the cytoplasm. Putative lipoate-protein ligase A (EC 6.3.1.20) (Altered inheritance rate of mitochondria protein 22), encoded by AIM22 [YJL046W]. added after new annotation (PR #142)
- ATP + (R)-Lipoate + Apoprotein → AMP + diphosphate + Protein N6-(lipoyl)lysine in the cytoplasm. [lipoyl-carrier protein]-L-lysine:lipoate ligase (AMP-forming) (EC 6.3.1.20), encoded by AIM22 [YJL046W]. added after new annotation (PR #142)

DNA repair
- H2O + 8-oxo-dGTP → diphosphate + H+ + 8-oxo-dGMP in the peroxisome. 8-oxo-dGTP diphosphohydrolase (EC 3.6.1.55), encoded by PCD1 [YLR151C]. added after new annotation (PR #142) | model.S(608,3642) curated (PR #222) | rxnDirection curated (PR #227)

Taurine and hypotaurine metabolism
- H2O + cysteamine S-phosphate → phosphate + cysteamine in the cytoplasm. alkaline phosphatase (EC 3.1.3.-), no gene assigned. added after the Biolog update (PR #149); rhea:37251;cysteamine S-phosphate_P Source
- oxygen + cysteamine → H+ + hypotaurine in the cytoplasm. Cysteamine:oxygen oxidoreductase (EC 1.13.11.19), no gene assigned. added after the Biolog update (PR #149); rhea:14409;cysteamine S-phosphate_P Source